Peptidoglycan biosynthesis in an organism or community that the file does not name
Subsystem of iNX1344_original (zoey-rw/soil_microbe_GEMs), a genome-scale metabolic model of an organism or community that the file does not name. It holds 11 reactions and 13 genes.

reaction | equation | compartment | EC | gene rule | PMID
UDCPDPS | 8 M00128 + M00425 → 8 M00013 + M02385 | cytosol | - | Atu1378 | - Closed in the default model.
Rnxatu0864 | M00001 + M02385 → M00079 + M00009 + M00340 | cytosol | - | Atu0294 | - Closed in the default model.
Rnxatu0868 | 2 M00079 + 2 M00025 + 2 M00008 + 2 M00009 + M03095 → 2 M00001 + 2 M00063 + 2 M00002 + M02797 | cytosol | - | Atu2793 | -
ANHMK | M00001 + M00002 + M04329 → M00079 + M00008 + M04330 | cytosol | - | Atu1827 | - Closed in the default model.
Rnxatu0866 | M00079 + M00004 + M00802 → M00003 + M00483 | cytosol | - | Atu3530 | -
Rnxatu0867 | M00001 + M02945 → M00079 + M00009 + M02946 | cytosol | - | Atu0787 | - Closed in the default model.
Rnxatu0862 | M00042 + M00002 + M00906 → M00079 + M00008 + M00009 + M01026 | cytosol | - | Atu2093 | - Closed in the default model.
Rnxatu0863 | M00002 + M00214 + M01026 → M00079 + M00008 + M00009 + M00628 | cytosol | - | Atu2096 | - Closed in the default model.
Murein polymerizing transglycosylase | 2 M02869 → 2 M00079 + M04808 + 2 M02385 | cytosol | - | (Atu1341 and Atu0347) or (Atu0103 and Atu0347) or (Atu0347 and Atu3694) | - Closed in the default model.
Rnxatu0865 | M00015 + M02864 → M00044 + M02459 | cytosol | - | Atu2094 | -
Rnxatu0869 | M00015 + M02869 → M00044 + M02868 | cytosol | - | - | -